24_shewanella_putrefaciens_gca_002157365 (hariszaf/metabolic_toy_model): Glutathione metabolism
Organism: an organism or community that the file does not name
6 reactions and 15 genes.
The model file names no subsystems; reactions are grouped by the subsystem or pathway that their identifiers have in BiGG, VMH, KEGG or MetaCyc, so a group may be only a fragment of its pathway.

- ATP + Glycine + gamma-Glutamylcysteine => ADP + Phosphate + GSH + H+ in the cytosol. gamma-L-Glutamyl-L-cysteine:glycine ligase (ADP-forming) (EC 6.3.2.3), encoded by ENSB:8hF98Bw988zgGEe.
- H2O2 + 2 GSH => 2 H2O + Oxidized glutathione in the cytosol. Glutathione:hydrogen-peroxide oxidoreductase (EC 1.11.1.9), encoded by ENSB:VxzG93JsVGQk3rR or ENSB:UYJ8wZo4KOFU-EI.
- NADP + 2 GSH <=> NADPH + H+ + Oxidized glutathione in the cytosol. glutathione:NADP+ oxidoreductase (EC 1.6.4.2, 1.8.1.7), encoded by ENSB:l8ffKvrbX6d2mwg.
- H2O + GSH <=> L-Glutamate + Cys-Gly in the cytosol. glutathione gamma-glutamylaminopeptidase (EC 2.3.2.2, 3.4.19.13), encoded by ENSB:xfUqV-8NcGHm5Ol or ENSB:5vArNUJ3wMZxJm9.
- ATP + L-Glutamate + L-Cysteine => ADP + Phosphate + H+ + gamma-Glutamylcysteine in the cytosol. L-Glutamate:L-cysteine gamma-ligase (ADP-forming) (EC 6.3.2.2), encoded by ENSB:8LXjz2Ko4Pkm9Bi.
- H2O + Cys-Gly <=> Glycine + L-Cysteine in the cytosol. L-cysteinylglycine dipeptidase (EC 3.4.11.1, 3.4.11.2, 3.4.11.23), encoded by ENSB:CI3kHFgyRbo0mh5 or ENSB:oLd-HX6FUoroBFs or ENSB:LE9gjQhJQqv1R18 or ENSB:3_Vq1DuNbeEbZzE or ENSB:G5miuuJ3xnVr8Ph or ENSB:Kz3hhKJXnZyn9PW or ENSB:3_Vq1DuNbeEbZzE or ENSB:S09UJmU5TYBjZF6 or ENSB:IJ9Kncg_-2fkM9z.